AGORA2 Helicobacter pylori NQ4200: Fatty acid synthesis
Organism: Helicobacter pylori NQ4200
99 reactions and 6 genes.
Reactions are grouped by the subsystem they have in other AGORA2 strains.

1. 2-methylpropionyl-ACPmalonyl-[acyl-carrier-protein] C-acyltransferase (decarboxylating), EC 2.3.1.41
   2-methylpropionyl-ACP,isobutyryl-ACP + H+ + Malonyl-[acyl-carrier protein] -> 4-methyl-3-oxo-pentanoyl-ACP + acyl carrier protein + CO2  (cytoplasm)
   Genes: AYS60_RS00470 and AYS60_RS02955

2. 4-methyl-3-oxo-pentanoyl-ACPNADP+ oxidoreductase, EC 1.1.1.100
   4-methyl-3-oxo-pentanoyl-ACP + H+ + NADPH <-> 4-methyl-3-hydroxy-pentanoyl-ACP + NADP+  (cytoplasm)
   Genes: AYS60_RS02965 or AYS60_RS01595

3. 3-methylbutanoyl-ACPmalonyl-[acyl-carrier-protein] C-acyltransferase (decarboxylating), EC 2.3.1.41
   3-methylbutanoyl-ACP,isovaleryl-ACP + H+ + Malonyl-[acyl-carrier protein] -> 5-methyl-3-oxo-hexanoyl-ACP + acyl carrier protein + CO2  (cytoplasm)
   Genes: AYS60_RS00470 and AYS60_RS02955

4. 5-methyl-3-oxo-hexanoyl-ACPNADP+ oxidoreductase, EC 1.1.1.100
   5-methyl-3-oxo-hexanoyl-ACP + H+ + NADPH <-> 5-methyl-3-hydroxy-hexanoyl-ACP + NADP+  (cytoplasm)
   Genes: AYS60_RS01595 or AYS60_RS02965

5. 5-methyl-3-hydroxy-hexanoyl-ACP hydro-lyase, EC 4.2.1.59
   5-methyl-3-hydroxy-hexanoyl-ACP -> 5-methyl-trans-hex-2-enoyl-ACP + H2O  (cytoplasm)

6. 5-methyl-trans-hex-2-enoyl-ACPNAD+ oxidoreductase (A-specific), EC 1.3.1.9
   5-methyl-trans-hex-2-enoyl-ACP + H+ + NADH -> 5-methyl-hexanoyl-ACP + NAD+  (cytoplasm)
   Genes: AYS60_RS00435

7. 5-methyl-hexanoyl-ACPmalonyl-[acyl-carrier-protein] C-acyltransferase (decarboxylating), EC 2.3.1.41
   5-methyl-hexanoyl-ACP + H+ + Malonyl-[acyl-carrier protein] -> 7-methyl-3-oxo-octanoyl-ACP + acyl carrier protein + CO2  (cytoplasm)
   Genes: AYS60_RS00470 and AYS60_RS02955

8. 7-methyl-3-oxo-octanoyl-ACPNADP+ oxidoreductase, EC 1.1.1.100
   7-methyl-3-oxo-octanoyl-ACP + H+ + NADPH <-> 7-methyl-3-hydroxy-octanoyl-ACP + NADP+  (cytoplasm)
   Genes: AYS60_RS02965 or AYS60_RS01595

9. 7-methyl-3-hydroxy-octanoyl-ACP hydro-lyase, EC 4.2.1.59
   7-methyl-3-hydroxy-octanoyl-ACP -> 7-methyl-trans-oct-2-enoyl-ACP + H2O  (cytoplasm)

10. 7-methyl-trans-oct-2-enoyl-ACPNAD+ oxidoreductase (A-specific), EC 1.3.1.9
   7-methyl-trans-oct-2-enoyl-ACP + H+ + NADH -> 7-methyl-octanoyl-ACP + NAD+  (cytoplasm)
   Genes: AYS60_RS00435

11. 7-methyl-octanoyl-ACPmalonyl-[acyl-carrier-protein] C-acyltransferase (decarboxylating), EC 2.3.1.41
   7-methyl-octanoyl-ACP + H+ + Malonyl-[acyl-carrier protein] -> 9-methyl-3-oxo-decanoyl-ACP + acyl carrier protein + CO2  (cytoplasm)
   Genes: AYS60_RS02955 and AYS60_RS00470

12. 9-methyl-3-oxo-decanoyl-ACPNADP+ oxidoreductase, EC 1.1.1.100
   9-methyl-3-oxo-decanoyl-ACP + H+ + NADPH <-> 9-methyl-3-hydroxy-decanoyl-ACP + NADP+  (cytoplasm)
   Genes: AYS60_RS01595 or AYS60_RS02965

13. 9-methyl-3-hydroxy-decanoyl-ACP hydro-lyase, EC 4.2.1.59
   9-methyl-3-hydroxy-decanoyl-ACP -> 9-methyl-trans-dec-2-enoyl-ACP + H2O  (cytoplasm)

14. 9-methyl-trans-dec-2-enoyl-ACPNAD+ oxidoreductase (A-specific), EC 1.3.1.9
   9-methyl-trans-dec-2-enoyl-ACP + H+ + NADH -> 9-methyl-decanoyl-ACP + NAD+  (cytoplasm)
   Genes: AYS60_RS00435

15. 9-methyl-decanoyl-ACPmalonyl-[acyl-carrier-protein] C-acyltransferase (decarboxylating), EC 2.3.1.41
   9-methyl-decanoyl-ACP + H+ + Malonyl-[acyl-carrier protein] -> 11-methyl-3-oxo-dodecanoyl-ACP + acyl carrier protein + CO2  (cytoplasm)
   Genes: AYS60_RS02955 and AYS60_RS00470

16. 11-methyl-3-oxo-dodecanoyl-ACPNADP+ oxidoreductase, EC 1.1.1.100
   11-methyl-3-oxo-dodecanoyl-ACP + H+ + NADPH <-> 11-methyl-3-hydroxy-dodecanoyl-ACP + NADP+  (cytoplasm)
   Genes: AYS60_RS01595 or AYS60_RS02965

17. 11-methyl-3-hydroxy-dodecanoyl-ACP hydro-lyase, EC 4.2.1.59
   11-methyl-3-hydroxy-dodecanoyl-ACP -> 11-methyl-trans-dodec-2-enoyl-ACP + H2O  (cytoplasm)

18. 11-methyl-trans-dodec-2-enoyl-ACPNAD+ oxidoreductase (A-specific), EC 1.3.1.9
   11-methyl-trans-dodec-2-enoyl-ACP + H+ + NADH -> 11-methyl-dodecanoyl-ACP + NAD+  (cytoplasm)
   Genes: AYS60_RS00435

19. 11-methyl-dodecanoyl-ACPmalonyl-[acyl-carrier-protein] C-acyltransferase (decarboxylating), EC 2.3.1.41
   11-methyl-dodecanoyl-ACP + H+ + Malonyl-[acyl-carrier protein] -> 13-methyl-3-oxo-tetra-decanoyl-ACP + acyl carrier protein + CO2  (cytoplasm)
   Genes: AYS60_RS00470 and AYS60_RS02955

20. 13-methyl-3-oxo-tetra-decanoyl-ACPNADP+ oxidoreductase, EC 1.1.1.100
   13-methyl-3-oxo-tetra-decanoyl-ACP + H+ + NADPH <-> 13-methyl-3-hydroxy-tetra-decanoyl-ACP + NADP+  (cytoplasm)
   Genes: AYS60_RS01595 or AYS60_RS02965

21. 13-methyl-3-hydroxy-tetra-decanoyl-ACP hydro-lyase, EC 4.2.1.59
   13-methyl-3-hydroxy-tetra-decanoyl-ACP -> 13-methyl-trans-tetra-dec-2-enoyl-ACP + H2O  (cytoplasm)

22. 13-methyl-trans-tetra-dec-2-enoyl-ACPNAD+ oxidoreductase (A-specific), EC 1.3.1.9
   13-methyl-trans-tetra-dec-2-enoyl-ACP + H+ + NADH -> 13-methyl-tetra-decanoyl-ACP + NAD+  (cytoplasm)
   Genes: AYS60_RS00435

23. 13-methyl-tetra-decanoyl-ACPmalonyl-[acyl-carrier-protein] C-acyltransferase (decarboxylating), EC 2.3.1.41
   13-methyl-tetra-decanoyl-ACP + H+ + Malonyl-[acyl-carrier protein] -> 15-methyl-3-oxo-hexa-decanoyl-ACP + acyl carrier protein + CO2  (cytoplasm)
   Genes: AYS60_RS02955 and AYS60_RS00470

24. 15-methyl-3-oxo-hexa-decanoyl-ACPNADP+ oxidoreductase, EC 1.1.1.100
   15-methyl-3-oxo-hexa-decanoyl-ACP + H+ + NADPH <-> 15-methyl-3-hydroxy-hexa-decanoyl-ACP + NADP+  (cytoplasm)
   Genes: AYS60_RS02965 or AYS60_RS01595

25. 15-methyl-3-hydroxy-hexa-decanoyl-ACP hydro-lyase, EC 4.2.1.59
   15-methyl-3-hydroxy-hexa-decanoyl-ACP -> 15-methyl-trans-hexa-dec-2-enoyl-ACP + H2O  (cytoplasm)

26. 15-methyl-trans-hexa-dec-2-enoyl-ACPNAD+ oxidoreductase (A-specific), EC 1.3.1.9
   15-methyl-trans-hexa-dec-2-enoyl-ACP + H+ + NADH -> 15-methyl-hexa-decanoyl-ACP + NAD+  (cytoplasm)
   Genes: AYS60_RS00435

27. 4-methyl-3-oxo-hexanoyl-ACPmalonyl-[acyl-carrier-protein] C-acyltransferase (decarboxylating), EC 2.3.1.41
   2-methylbutanoyl-ACP,2-methylbutyryl-ACP + H+ + Malonyl-[acyl-carrier protein] -> 4-methyl-3-oxo-hexanoyl-ACP + acyl carrier protein + CO2  (cytoplasm)
   Genes: AYS60_RS00470 and AYS60_RS02955

28. 4-methyl-3-oxo-hexanoyl-ACPNADP+ oxidoreductase, EC 1.1.1.100
   4-methyl-3-oxo-hexanoyl-ACP + H+ + NADPH <-> 4-methyl-3-hydroxy-hexanoyl-ACP + NADP+  (cytoplasm)
   Genes: AYS60_RS02965 or AYS60_RS01595

29. 4-methyl-3-hydroxy-hexanoyl-ACP hydro-lyase, EC 4.2.1.59
   4-methyl-3-hydroxy-hexanoyl-ACP -> 4-methyl-trans-hex-2-enoyl-ACP + H2O  (cytoplasm)

30. 4-methyl-trans-hex-2-enoyl-ACPNAD+ oxidoreductase (A-specific), EC 1.3.1.9
   4-methyl-trans-hex-2-enoyl-ACP + H+ + NADH -> 4-methyl-hexanoyl-ACP + NAD+  (cytoplasm)
   Genes: AYS60_RS00435

31. 4-methyl-hexanoyl-ACPmalonyl-[acyl-carrier-protein] C-acyltransferase (decarboxylating), EC 2.3.1.41
   4-methyl-hexanoyl-ACP + H+ + Malonyl-[acyl-carrier protein] -> 6-methyl-3-oxo-octanoyl-ACP + acyl carrier protein + CO2  (cytoplasm)
   Genes: AYS60_RS00470 and AYS60_RS02955

32. 6-methyl-3-oxo-octanoyl-ACPNADP+ oxidoreductase, EC 1.1.1.100
   6-methyl-3-oxo-octanoyl-ACP + H+ + NADPH <-> 6-methyl-3-hydroxy-octanoyl-ACP + NADP+  (cytoplasm)
   Genes: AYS60_RS02965 or AYS60_RS01595

33. 6-methyl-3-hydroxy-octanoyl-ACP hydro-lyase, EC 4.2.1.59
   6-methyl-3-hydroxy-octanoyl-ACP -> 6-methyl-trans-oct-2-enoyl-ACP + H2O  (cytoplasm)

34. 6-methyl-trans-oct-2-enoyl-ACPNAD+ oxidoreductase (A-specific), EC 1.3.1.9
   6-methyl-trans-oct-2-enoyl-ACP + H+ + NADH -> 6-methyl-octanoyl-ACP + NAD+  (cytoplasm)
   Genes: AYS60_RS00435

35. 6-methyl-octanoyl-ACPmalonyl-[acyl-carrier-protein] C-acyltransferase (decarboxylating), EC 2.3.1.41
   6-methyl-octanoyl-ACP + H+ + Malonyl-[acyl-carrier protein] -> 8-methyl-3-oxo-decanoyl-ACP + acyl carrier protein + CO2  (cytoplasm)
   Genes: AYS60_RS00470 and AYS60_RS02955

36. 8-methyl-3-oxo-decanoyl-ACPNADP+ oxidoreductase, EC 1.1.1.100
   8-methyl-3-oxo-decanoyl-ACP + H+ + NADPH <-> 8-methyl-3-hydroxy-decanoyl-ACP + NADP+  (cytoplasm)
   Genes: AYS60_RS01595 or AYS60_RS02965

37. 8-methyl-3-hydroxy-decanoyl-ACP hydro-lyase, EC 4.2.1.59
   8-methyl-3-hydroxy-decanoyl-ACP -> 8-methyl-trans-dec-2-enoyl-ACP + H2O  (cytoplasm)

38. 8-methyl-trans-dec-2-enoyl-ACPNAD+ oxidoreductase (A-specific), EC 1.3.1.9
   8-methyl-trans-dec-2-enoyl-ACP + H+ + NADH -> 8-methyl-decanoyl-ACP + NAD+  (cytoplasm)
   Genes: AYS60_RS00435

39. 8-methyl-decanoyl-ACPmalonyl-[acyl-carrier-protein] C-acyltransferase (decarboxylating), EC 2.3.1.41
   8-methyl-decanoyl-ACP + H+ + Malonyl-[acyl-carrier protein] -> 10-methyl-3-oxo-dodecanoyl-ACP + acyl carrier protein + CO2  (cytoplasm)
   Genes: AYS60_RS02955 and AYS60_RS00470

40. 10-methyl-3-oxo-dodecanoyl-ACPNADP+ oxidoreductase, EC 1.1.1.100
   10-methyl-3-oxo-dodecanoyl-ACP + H+ + NADPH <-> 10-methyl-3-hydroxy-dodecanoyl-ACP + NADP+  (cytoplasm)
   Genes: AYS60_RS01595 or AYS60_RS02965

41. 10-methyl-3-hydroxy-dodecanoyl-ACP hydro-lyase, EC 4.2.1.59
   10-methyl-3-hydroxy-dodecanoyl-ACP -> 10-methyl-trans-dodec-2-enoyl-ACP + H2O  (cytoplasm)

42. 10-methyl-trans-dodec-2-enoyl-ACPNAD+ oxidoreductase (A-specific), EC 1.3.1.9
   10-methyl-trans-dodec-2-enoyl-ACP + H+ + NADH -> 10-methyl-dodecanoyl-ACP + NAD+  (cytoplasm)
   Genes: AYS60_RS00435

43. 10-methyl-dodecanoyl-ACPmalonyl-[acyl-carrier-protein] C-acyltransferase (decarboxylating), EC 2.3.1.41
   10-methyl-dodecanoyl-ACP + H+ + Malonyl-[acyl-carrier protein] -> 12-methyl-3-oxo-tetra-decanoyl-ACP + acyl carrier protein + CO2  (cytoplasm)
   Genes: AYS60_RS00470 and AYS60_RS02955

44. 12-methyl-3-oxo-tetra-decanoyl-ACPNADP+ oxidoreductase, EC 1.1.1.100
   12-methyl-3-oxo-tetra-decanoyl-ACP + H+ + NADPH <-> 12-methyl-3-hydroxy-tetra-decanoyl-ACP + NADP+  (cytoplasm)
   Genes: AYS60_RS02965 or AYS60_RS01595

45. 12-methyl-3-hydroxy-tetra-decanoyl-ACP hydro-lyase, EC 4.2.1.59
   12-methyl-3-hydroxy-tetra-decanoyl-ACP -> 12-methyl-trans-tetra-dec-2-enoyl-ACP + H2O  (cytoplasm)

46. 12-methyl-trans-tetra-dec-2-enoyl-ACPNAD+ oxidoreductase (A-specific), EC 1.3.1.9
   12-methyl-trans-tetra-dec-2-enoyl-ACP + H+ + NADH -> 12-methyl-tetra-decanoyl-ACP + NAD+  (cytoplasm)
   Genes: AYS60_RS00435

47. 12-methyl-tetra-decanoyl-ACPmalonyl-[acyl-carrier-protein] C-acyltransferase (decarboxylating), EC 2.3.1.41
   12-methyl-tetra-decanoyl-ACP + H+ + Malonyl-[acyl-carrier protein] -> 14-methyl-3-oxo-hexa-decanoyl-ACP + acyl carrier protein + CO2  (cytoplasm)
   Genes: AYS60_RS02955 and AYS60_RS00470

48. 14-methyl-3-oxo-hexa-decanoyl-ACPNADP+ oxidoreductase, EC 1.1.1.100
   14-methyl-3-oxo-hexa-decanoyl-ACP + H+ + NADPH <-> 14-methyl-3-hydroxy-hexa-decanoyl-ACP + NADP+  (cytoplasm)
   Genes: AYS60_RS01595 or AYS60_RS02965

49. 14-methyl-3-hydroxy-hexa-decanoyl-ACP hydro-lyase, EC 4.2.1.59
   14-methyl-3-hydroxy-hexa-decanoyl-ACP -> 14-methyl-trans-hexa-dec-2-enoyl-ACP + H2O  (cytoplasm)

50. 14-methyl-trans-hexa-dec-2-enoyl-ACPNAD+ oxidoreductase (A-specific), EC 1.3.1.9
   14-methyl-trans-hexa-dec-2-enoyl-ACP + H+ + NADH -> 14-methyl-hexa-decanoyl-ACP + NAD+  (cytoplasm)
   Genes: AYS60_RS00435

51. 10-methyl-trans-undec-2-enoyl-ACPNAD+ oxidoreductase (A-specific), EC 1.3.1.9
   10-methyl-trans-undec-2-enoyl-ACP + H+ + NADH -> 10-methyl-undecanoyl-ACP + NAD+  (cytoplasm)
   Genes: AYS60_RS00435

52. 10-methyl-undecanoyl-ACPmalonyl-[acyl-carrier-protein] C-acyltransferase (decarboxylating), EC 2.3.1.41
   10-methyl-undecanoyl-ACP + H+ + Malonyl-[acyl-carrier protein] -> 12-methyl-3-oxo-tridecanoyl-ACP + acyl carrier protein + CO2  (cytoplasm)
   Genes: AYS60_RS02955 and AYS60_RS00470

53. 12-methyl-3-oxo-tridecanoyl-ACPNADP+ oxidoreductase, EC 1.1.1.100
   12-methyl-3-oxo-tridecanoyl-ACP + H+ + NADPH <-> 12-methyl-3-hydroxy-tridecanoyl-ACP + NADP+  (cytoplasm)
   Genes: AYS60_RS01595 or AYS60_RS02965

54. 12-methyl-trans-tridec-2-enoyl-ACPNAD+ oxidoreductase (A-specific), EC 1.3.1.9
   12-methyl-trans-tridec-2-enoyl-ACP + H+ + NADH -> 12-methyl-tridecanoyl-ACP + NAD+  (cytoplasm)
   Genes: AYS60_RS00435

55. 12-methyl-tridecanoyl-ACPmalonyl-[acyl-carrier-protein] C-acyltransferase (decarboxylating), EC 2.3.1.41
   12-methyl-tridecanoyl-ACP + H+ + Malonyl-[acyl-carrier protein] -> 14-methyl-3-oxo-pentadecanoyl-ACP + acyl carrier protein + CO2  (cytoplasm)
   Genes: AYS60_RS02955 and AYS60_RS00470

56. 14-methyl-3-oxo-pentadecanoyl-ACPNADP+ oxidoreductase, EC 1.1.1.100
   14-methyl-3-oxo-pentadecanoyl-ACP + H+ + NADPH <-> 14-methyl-3-hydroxy-pentadecanoyl-ACP + NADP+  (cytoplasm)
   Genes: AYS60_RS02965 or AYS60_RS01595

57. 14-methyl-trans-pentadec-2-enoyl-ACPNAD+ oxidoreductase (A-specific), EC 1.3.1.9
   14-methyl-trans-pentadec-2-enoyl-ACP + H+ + NADH -> 14-methyl-pentadecanoyl-ACP + NAD+  (cytoplasm)
   Genes: AYS60_RS00435

58. 4-methyl-trans-pent-2-enoyl-ACPNAD+ oxidoreductase (A-specific), EC 1.3.1.9
   4-methyl-trans-pent-2-enoyl-ACP + H+ + NADH -> 4-methyl-pentanoyl-ACP + NAD+  (cytoplasm)
   Genes: AYS60_RS00435

59. 4-methyl-pentanoyl-ACPmalonyl-[acyl-carrier-protein] C-acyltransferase (decarboxylating), EC 2.3.1.41
   4-methyl-pentanoyl-ACP + H+ + Malonyl-[acyl-carrier protein] -> 6-methyl-3-oxo-heptanoyl-ACP + acyl carrier protein + CO2  (cytoplasm)
   Genes: AYS60_RS02955 and AYS60_RS00470

60. 6-methyl-3-oxo-heptanoyl-ACPNADP+ oxidoreductase, EC 1.1.1.100
   6-methyl-3-oxo-heptanoyl-ACP + H+ + NADPH <-> 6-methyl-3-hydroxy-heptanoyl-ACP + NADP+  (cytoplasm)
   Genes: AYS60_RS01595 or AYS60_RS02965

61. 6-methyl-trans-hept-2-enoyl-ACPNAD+ oxidoreductase (A-specific), EC 1.3.1.9
   6-methyl-trans-hept-2-enoyl-ACP + H+ + NADH -> 6-methyl-heptanoyl-ACP + NAD+  (cytoplasm)
   Genes: AYS60_RS00435

62. 6-methyl-heptanoyl-ACPmalonyl-[acyl-carrier-protein] C-acyltransferase (decarboxylating), EC 2.3.1.41
   6-methyl-heptanoyl-ACP + H+ + Malonyl-[acyl-carrier protein] -> 8-methyl-3-oxo-nonanoyl-ACP + acyl carrier protein + CO2  (cytoplasm)
   Genes: AYS60_RS02955 and AYS60_RS00470

63. 8-methyl-3-oxo-nonanoyl-ACPNADP+ oxidoreductase, EC 1.1.1.100
   8-methyl-3-oxo-nonanoyl-ACP + H+ + NADPH <-> 8-methyl-3-hydroxy-nonanoyl-ACP + NADP+  (cytoplasm)
   Genes: AYS60_RS01595 or AYS60_RS02965

64. 8-methyl-trans-non-2-enoyl-ACPNAD+ oxidoreductase (A-specific), EC 1.3.1.9
   8-methyl-trans-non-2-enoyl-ACP + H+ + NADH -> 8-methyl-nonanoyl-ACP + NAD+  (cytoplasm)
   Genes: AYS60_RS00435

65. 8-methyl-nonanoyl-ACPmalonyl-[acyl-carrier-protein] C-acyltransferase (decarboxylating), EC 2.3.1.41
   8-methyl-nonanoyl-ACP + H+ + Malonyl-[acyl-carrier protein] -> 10-methyl-3-oxo-undecanoyl-ACP + acyl carrier protein + CO2  (cytoplasm)
   Genes: AYS60_RS02955 and AYS60_RS00470

66. 10-methyl-3-oxo-undecanoyl-ACPNADP+ oxidoreductase, EC 1.1.1.100
   10-methyl-3-oxo-undecanoyl-ACP + H+ + NADPH <-> 10-methyl-3-hydroxy-undecanoyl-ACP + NADP+  (cytoplasm)
   Genes: AYS60_RS02965 or AYS60_RS01595

67. beta-ketoacyl-ACP synthase, EC 2.3.1.41
   Acetyl-ACP + H+ + Malonyl-[acyl-carrier protein] -> acyl carrier protein + Acetoacetyl-ACP + CO2  (cytoplasm)
   Genes: AYS60_RS00470 and AYS60_RS02955

68. 3-oxoacyl-[acyl-carrier-protein] reductase (n-C4:0), EC 1.1.1.100
   Acetoacetyl-ACP + H+ + NADPH <-> (3R)-3-Hydroxyacyl-[acyl-carrier protein] + NADP+  (cytoplasm)
   Genes: AYS60_RS02965 or AYS60_RS01595 or WP_001160878.1

69. 3-hydroxyacyl-[acyl-carrier-protein] dehydratase (n-C4:0), EC 4.2.1.59
   (3R)-3-Hydroxyacyl-[acyl-carrier protein] -> But-2-enoyl-[acyl-carrier protein] + H2O  (cytoplasm)

70. enoyl-[acyl-carrier-protein] reductase (NADH) (n-C4:0), EC 1.3.1.9
   But-2-enoyl-[acyl-carrier protein] + H+ + NADH -> Butyryl-ACP (n-C4:0ACP) + NAD+  (cytoplasm)
   Genes: AYS60_RS00435

71. 3-oxoacyl-[acyl-carrier-protein] synthase (n-C6:0), EC 2.3.1.41
   Butyryl-ACP (n-C4:0ACP) + H+ + Malonyl-[acyl-carrier protein] -> 3-Oxohexanoyl-[acyl-carrier protein] + acyl carrier protein + CO2  (cytoplasm)
   Genes: AYS60_RS00470 and AYS60_RS02955

72. 3-oxoacyl-[acyl-carrier-protein] reductase (n-C6:0), EC 1.1.1.100
   3-Oxohexanoyl-[acyl-carrier protein] + H+ + NADPH <-> (R)-3-Hydroxyhexanoyl-[acyl-carrier protein] + NADP+  (cytoplasm)
   Genes: AYS60_RS02965 or AYS60_RS01595 or WP_001160878.1

73. 3-hydroxyacyl-[acyl-carrier-protein] dehydratase (n-C6:0), EC 4.2.1.59
   (R)-3-Hydroxyhexanoyl-[acyl-carrier protein] -> H2O + trans-Hex-2-enoyl-[acyl-carrier protein]  (cytoplasm)

74. enoyl-[acyl-carrier-protein] reductase (NADH) (n-C6:0), EC 1.3.1.9
   H+ + NADH + trans-Hex-2-enoyl-[acyl-carrier protein] -> Hexanoyl-ACP (n-C6:0ACP) + NAD+  (cytoplasm)
   Genes: AYS60_RS00435

75. 3-oxoacyl-[acyl-carrier-protein] synthase (n-C8:0), EC 2.3.1.41
   H+ + Hexanoyl-ACP (n-C6:0ACP) + Malonyl-[acyl-carrier protein] -> 3-Oxooctanoyl-[acyl-carrier protein] + acyl carrier protein + CO2  (cytoplasm)
   Genes: AYS60_RS00470 and AYS60_RS02955

76. 3-oxoacyl-[acyl-carrier-protein] reductase (n-C8:0), EC 1.1.1.100
   3-Oxooctanoyl-[acyl-carrier protein] + H+ + NADPH <-> (R)-3-Hydroxyoctanoyl-[acyl-carrier protein] + NADP+  (cytoplasm)
   Genes: AYS60_RS02965 or AYS60_RS01595 or WP_001160878.1

77. 3-hydroxyacyl-[acyl-carrier-protein] dehydratase (n-C8:0), EC 4.2.1.59
   (R)-3-Hydroxyoctanoyl-[acyl-carrier protein] -> H2O + trans-Oct-2-enoyl-[acyl-carrier protein]  (cytoplasm)

78. enoyl-[acyl-carrier-protein] reductase (NADH) (n-C8:0), EC 1.3.1.9
   H+ + NADH + trans-Oct-2-enoyl-[acyl-carrier protein] -> NAD+ + Octanoyl-ACP (n-C8:0ACP)  (cytoplasm)
   Genes: AYS60_RS00435

79. 3-oxoacyl-[acyl-carrier-protein] synthase (n-C10:0), EC 2.3.1.41
   H+ + Malonyl-[acyl-carrier protein] + Octanoyl-ACP (n-C8:0ACP) -> 3-Oxodecanoyl-[acyl-carrier protein] + acyl carrier protein + CO2  (cytoplasm)
   Genes: AYS60_RS00470 and AYS60_RS02955

80. 3-oxoacyl-[acyl-carrier-protein] reductase (n-C10:0), EC 1.1.1.100
   3-Oxodecanoyl-[acyl-carrier protein] + H+ + NADPH <-> (R)-3-Hydroxydecanoyl-[acyl-carrier protein] + NADP+  (cytoplasm)
   Genes: AYS60_RS02965 or AYS60_RS01595 or WP_001160878.1

81. 3-hydroxyacyl-[acyl-carrier-protein] dehydratase (n-C10:0), EC 4.2.1.59
   (R)-3-Hydroxydecanoyl-[acyl-carrier protein] -> H2O + trans-Dec-2-enoyl-[acyl-carrier protein]  (cytoplasm)

82. enoyl-[acyl-carrier-protein] reductase (NADH) (n-C10:0), EC 1.3.1.9
   H+ + NADH + trans-Dec-2-enoyl-[acyl-carrier protein] -> Decanoyl-ACP (n-C10:0ACP) + NAD+  (cytoplasm)
   Genes: AYS60_RS00435

83. 3-oxoacyl-[acyl-carrier-protein] synthase (n-C12:0), EC 2.3.1.41
   Decanoyl-ACP (n-C10:0ACP) + H+ + Malonyl-[acyl-carrier protein] -> 3-Oxododecanoyl-[acyl-carrier protein] + acyl carrier protein + CO2  (cytoplasm)
   Genes: AYS60_RS02955 and AYS60_RS00470

84. 3-oxoacyl-[acyl-carrier-protein] reductase (n-C12:0), EC 1.1.1.100
   3-Oxododecanoyl-[acyl-carrier protein] + H+ + NADPH <-> (R)-3-Hydroxydodecanoyl-[acyl-carrier protein] + NADP+  (cytoplasm)
   Genes: AYS60_RS02965 or AYS60_RS01595 or WP_001160878.1

85. 3-hydroxyacyl-[acyl-carrier-protein] dehydratase (n-C12:0), EC 4.2.1.59
   (R)-3-Hydroxydodecanoyl-[acyl-carrier protein] -> H2O + trans-Dodec-2-enoyl-[acyl-carrier protein]  (cytoplasm)

86. enoyl-[acyl-carrier-protein] reductase (NADH) (n-C12:0), EC 1.3.1.9
   H+ + NADH + trans-Dodec-2-enoyl-[acyl-carrier protein] -> Dodecanoyl-ACP (n-C12:0ACP) + NAD+  (cytoplasm)
   Genes: AYS60_RS00435

87. 3-oxoacyl-[acyl-carrier-protein] synthase (n-C14:0), EC 2.3.1.41
   Dodecanoyl-ACP (n-C12:0ACP) + H+ + Malonyl-[acyl-carrier protein] -> 3-Oxotetradecanoyl-[acyl-carrier protein] + acyl carrier protein + CO2  (cytoplasm)
   Genes: AYS60_RS02955 and AYS60_RS00470

88. 3-oxoacyl-[acyl-carrier-protein] reductase (n-C14:0), EC 1.1.1.100
   3-Oxotetradecanoyl-[acyl-carrier protein] + H+ + NADPH <-> (R)-3-Hydroxytetradecanoyl-[acyl-carrier protein] + NADP+  (cytoplasm)
   Genes: AYS60_RS02965 or AYS60_RS01595 or WP_001160878.1

89. 3-hydroxyacyl-[acyl-carrier-protein] dehydratase (n-C14:0), EC 4.2.1.59
   (R)-3-Hydroxytetradecanoyl-[acyl-carrier protein] -> H2O + trans-Tetradec-2-enoyl-[acyl-carrier protein]  (cytoplasm)

90. enoyl-[acyl-carrier-protein] reductase (NADH) (n-C14:0), EC 1.3.1.9
   H+ + NADH + trans-Tetradec-2-enoyl-[acyl-carrier protein] -> Myristoyl-ACP (n-C14:0ACP) + NAD+  (cytoplasm)
   Genes: AYS60_RS00435

91. 3-oxoacyl-[acyl-carrier-protein] synthase (n-C16:0), EC 2.3.1.41
   H+ + Malonyl-[acyl-carrier protein] + Myristoyl-ACP (n-C14:0ACP) -> 3-Oxohexadecanoyl-[acyl-carrier protein] + acyl carrier protein + CO2  (cytoplasm)
   Genes: AYS60_RS02955 and AYS60_RS00470

92. 3-oxoacyl-[acyl-carrier-protein] reductase (n-C16:0), EC 1.1.1.100
   3-Oxohexadecanoyl-[acyl-carrier protein] + H+ + NADPH <-> R-3-hydroxypalmitoyl-[acyl-carrier protein] + NADP+  (cytoplasm)
   Genes: AYS60_RS02965 or AYS60_RS01595 or WP_001160878.1

93. 3-hydroxyacyl-[acyl-carrier-protein] dehydratase (n-C16:0), EC 4.2.1.59
   R-3-hydroxypalmitoyl-[acyl-carrier protein] -> H2O + trans-Hexadec-2-enoyl-[acyl-carrier protein]  (cytoplasm)

94. enoyl-[acyl-carrier-protein] reductase (NADH) (n-C16:0), EC 1.3.1.9
   H+ + NADH + trans-Hexadec-2-enoyl-[acyl-carrier protein] -> NAD+ + Palmitoyl-ACP (n-C16:0ACP)  (cytoplasm)
   Genes: AYS60_RS00435

95. 3-oxoacyl-[acyl-carrier-protein] synthase (n-C18:0), EC 2.3.1.41
   H+ + Malonyl-[acyl-carrier protein] + Palmitoyl-ACP (n-C16:0ACP) -> 3-Oxooctadecanoyl-[acyl-carrier protein] + acyl carrier protein + CO2  (cytoplasm)
   Genes: AYS60_RS00470 and AYS60_RS02955

96. 3-oxoacyl-[acyl-carrier-protein] reductase (n-C18:0), EC 1.1.1.100
   3-Oxooctadecanoyl-[acyl-carrier protein] + H+ + NADPH <-> (R)-3-Hydroxyoctadecanoyl-[acyl-carrier protein] + NADP+  (cytoplasm)
   Genes: AYS60_RS02965 or AYS60_RS01595

97. 3-hydroxyacyl-[acyl-carrier-protein] dehydratase (n-C18:0), EC 4.2.1.59
   (R)-3-Hydroxyoctadecanoyl-[acyl-carrier protein] -> H2O + trans-octadec-2-enoyl-[acyl-carrier protein]  (cytoplasm)

98. enoyl-[acyl-carrier-protein] reductase (NADH) (n-C18:0), EC 1.3.1.9
   H+ + NADH + trans-octadec-2-enoyl-[acyl-carrier protein] -> NAD+ + Octadecanoyl-ACP (n-C18:0ACP)  (cytoplasm)
   Genes: AYS60_RS00435

99. Fatty Acid Synthase Polyunsaturated Fatty Acid Biosynthesis, EC 2.3.1.85
   3-Oxostearoyl-ACP + H+ + NADPH -> 3-Hydroxystearoyl-ACP + NADP+  (cytoplasm)
   Genes: WP_001160878.1

Genes: AYS60_RS02965, AYS60_RS01595, WP_001160878.1, AYS60_RS00470, AYS60_RS02955, AYS60_RS00435